Pathway: Mismatch repair - Escherichia coli K-12 BW2952
KEGG pathway ebw03430
Organism: Escherichia coli K-12 BW2952 (Prokaryotes > Bacteria > Enterobacteria > Escherichia)
Genes are placed on KEGG's reference pathway by orthology. The organism may not use every step.
Class: Genetic Information Processing > Replication and repair

Genes
mutS (BWG_2469): methyl-directed mismatch repair protein [K03555]
mutL (BWG_3882): methyl-directed mismatch repair protein [K03572]
mutH (BWG_2567): methyl-directed mismatch repair protein [K03573]
uvrD (BWG_3492): DNA-dependent ATPase I and helicase II [K03657; EC 5.6.2.4]
sbcB (BWG_1801): exonuclease I [K01141; EC 3.1.11.1]
xseA (BWG_2273): exonuclease VII, large subunit [K03601; EC 3.1.11.6]
xseB (BWG_0304): exonuclease VII small subunit [K03602; EC 3.1.11.6]
exoX (BWG_1658): DNA exonuclease X [K10857; EC 3.1.11.-]
recJ (BWG_2617): ssDNA exonuclease, 5' --> 3'-specific [K07462; EC 3.1.-.-]
ssb (BWG_3773): single-stranded DNA-binding protein [K03111]
dnaE (BWG_0176): DNA polymerase III alpha subunit [K02337; EC 2.7.7.7]
dnaN (BWG_3391): DNA polymerase III, beta subunit [K02338; EC 2.7.7.7]
dnaX (BWG_0351): DNA polymerase III/DNA elongation factor III, tau and gamma subunits [K02343; EC 2.7.7.7]
holA (BWG_0511): DNA polymerase III, delta subunit [K02340; EC 2.7.7.7]
holB (BWG_0947): DNA polymerase III, delta prime subunit [K02341; EC 2.7.7.7]
dnaQ (BWG_0202): DNA polymerase III epsilon subunit [K02342; EC 2.7.7.7]
holE (BWG_1656): DNA polymerase III, theta subunit [K02345; EC 2.7.7.7]
holC (BWG_3965): DNA polymerase III, chi subunit [K02339; EC 2.7.7.7]
holD (BWG_4063): DNA polymerase III, psi subunit [K02344; EC 2.7.7.7]
ligA (BWG_2173): DNA ligase, NAD(+)-dependent [K01972; EC 6.5.1.2]
ligB (BWG_3338): DNA ligase, NAD(+)-dependent [K01972; EC 6.5.1.2]
dam (BWG_3078): DNA adenine methylase [K06223; EC 2.1.1.72]
